One subsystem of filtered-Reactions.tbl (DriesClose/Validation-PaRMMoSaHN), a genome-scale metabolic model of an organism or community that the file does not name: 17 reactions and 5 genes.

reaction | equation | compartment | EC | gene rule | PMID
Ethanol:NAD+ oxidoreductase | NAD + Ethanol ⇌ H+ + NADH + Acetaldehyde | cytosol | 1.1.1.1 | KDHFCO_12640 | -
Glycerol:NAD+ oxidoreductase | NAD + Glycerol ⇌ H+ + NADH + D-Glyceraldehyde | cytosol | 1.1.1.1 | KDHFCO_01455 or KDHFCO_01865 or KDHFCO_06540 or KDHFCO_10675 or KDHFCO_12640 | -
Retinol:NAD+ oxidoreductase | NAD + Retinol ⇌ H+ + NADH + Retinal | cytosol | 1.1.1.1 | KDHFCO_12640 | -
Propane-1,3-diol:NAD+ 1-oxidoreductase | H+ + NADH + Propanal ⇌ NAD + Optal | cytosol | 1.1.1.1 | KDHFCO_12640 | -
Phenylethylalcohol:NAD+ oxidoreductase | NAD + 2-phenylethanol ⇌ H+ + NADH + alpha-Tolualdehyde | cytosol | 1.1.1.1 | KDHFCO_12640 | -
4-Hydroxyphenylethanol:NAD+ oxidoreductase | NAD + Tyrosol ⇌ H+ + NADH + 4-Hydroxyphenylacetaldehyde | cytosol | 1.1.1.1 | KDHFCO_12640 | -
rxn03282 | NAD + 5beta-Cholestane-3alpha,7alpha,26-triol ⇌ H+ + NADH + 3alpha,7alpha-Dihydroxy-5beta-cholestan-26-al | cytosol | 1.1.1.1 | KDHFCO_12640 | -
3,4-Dihydroxyphenylethyleneglycol:NAD+ oxidoreductase | NAD + 3,4-Dihydroxyphenylethyleneglycol ⇌ H+ + NADH + 3,4-Dihydroxymandelaldehyde | cytosol | 1.1.1.1 | KDHFCO_12640 | -
3-Methylbutanol:NAD(P) oxidoreductase | NAD + Isoamyl alcohol ⇌ H+ + NADH + 3-Methylbutanal | cytosol | 1.1.1.1 | KDHFCO_12640 | -
1-hydroxymethylnaphthalene:NAD+ oxidoreductase | NAD + 1-Naphthalenemethanol ⇌ H+ + NADH + 1-Naphthaldehyde | cytosol | 1.1.1.1 | KDHFCO_12640 | -
(2-naphthyl)methanol:NAD+ oxidoreductase | NAD + (2-Naphthyl)methanol ⇌ H+ + NADH + 2-Naphthaldehyde | cytosol | 1.1.1.1 | KDHFCO_12640 | -
Trichloroethanol:NAD+ oxidoreductase | H+ + NADH + Chloral hydrate → H2O + NAD + Trichloroethanol | cytosol | 1.1.1.1 | KDHFCO_12640 | -
alcophosphamide:NAD+ oxidoreductase | H+ + NADH + Aldophosphamide ⇌ NAD + Alcophosphamide | cytosol | 1.1.1.1 | KDHFCO_12640 | -
2-phenyl-1,3-propanediol monocarbamate:NAD+ oxidoreductase | NAD + 2-Phenyl-1,3-propanediol monocarbamate ⇌ H+ + NADH + 3-Carbamoyl-2-phenylpropionaldehyde | cytosol | 1.1.1.1 | KDHFCO_12640 | -
4-hydroxy-5-phenyltetrahydro-1,3-oxazin-2-one:NAD+ oxidoreductase | NAD + 4-Hydroxy-5-phenyltetrahydro-1,3-oxazin-2-one ⇌ H+ + NADH + 5-Phenyl-1,3-oxazinane-2,4-dione | cytosol | 1.1.1.1 | KDHFCO_12640 | -
trans-3-Chloro-2-propene-1-ol:NAD+ oxidoreductase | NAD + trans-3-Chloro-2-propene-1-ol ⇌ H+ + NADH + 3-Chloroallyl aldehyde | cytosol | 1.1.1.1 | KDHFCO_12640 | -
cis-3-Chloro-2-propene-1-ol:NAD+ oxidoreductase | NAD + cis-3-Chloro-2-propene-1-ol ⇌ H+ + NADH + cis-3-Chloroallyl aldehyde | cytosol | 1.1.1.1 | KDHFCO_12640 | -

Subsystem: pyruvate fermentation to ethanol III